One subsystem of The Consensus Genome-Scale Metabolic Model of Yeast (hongzhonglu/digital_cell_course), a genome-scale metabolic model of Saccharomyces cerevisiae S288C: 26 reactions and 2 genes.

- 1D-myo-inositol 1-phosphate [endoplasmic reticulum] <-> 1D-myo-inositol 1-phosphate [cytoplasm]. 1D-myo-inositol 1-phosphate transport, no gene assigned.
- ADP [cytoplasm] <-> ADP [endoplasmic reticulum]. ADP transport, no gene assigned.
- ATP [cytoplasm] <-> ATP [endoplasmic reticulum]. ATP transport, no gene assigned.
- CO2 [cytoplasm] <-> CO2 [endoplasmic reticulum]. CO2 transport, no gene assigned.
- CoA [cytoplasm] <-> CoA [endoplasmic reticulum]. coenzyme A transport, no gene assigned.
- dolichyl phosphate [cytoplasm] <-> dolichyl phosphate [endoplasmic reticulum]. dolichol phosphate transport, no gene assigned.
- ergosta-5,7,22,24(28)-tetraen-3beta-ol [cytoplasm] <-> ergosta-5,7,22,24(28)-tetraen-3beta-ol [endoplasmic reticulum]. ergosta-5,6,22,24,(28)-tetraen-3beta-ol transport, no gene assigned.
- ergosterol [endoplasmic reticulum] <-> ergosterol [cytoplasm]. ergosterol transport, no gene assigned.
- H+ [cytoplasm] <-> H+ [endoplasmic reticulum]. H+ diffusion, no gene assigned.
- hexacosanoyl-CoA [cytoplasm] <-> hexacosanoyl-CoA [endoplasmic reticulum]. hexacosanoyl-CoA transport, no gene assigned.
- mannan [cytoplasm] <-> mannan [endoplasmic reticulum]. mannan transport, no gene assigned.
- NADP(+) [cytoplasm] <-> NADP(+) [endoplasmic reticulum]. NADP(+) transport, no gene assigned.
- NADPH [cytoplasm] <-> NADPH [endoplasmic reticulum]. NADPH transport, no gene assigned.
- oxygen [cytoplasm] <-> oxygen [endoplasmic reticulum]. O2 transport, no gene assigned.
- palmitoyl-CoA [cytoplasm] <-> palmitoyl-CoA [endoplasmic reticulum]. palmitoyl-CoA transport, no gene assigned.
- squalene [cytoplasm] <-> squalene [endoplasmic reticulum]. squalene transport, no gene assigned.
- (S)-2,3-epoxysqualene [endoplasmic reticulum] <-> (S)-2,3-epoxysqualene [cytoplasm]. squalene-2,3-epoxide transport, no gene assigned.
- tetracosanoyl-CoA [cytoplasm] <-> tetracosanoyl-CoA [endoplasmic reticulum]. tetracosanoyl-CoA transport, no gene assigned.
- H2O [cytoplasm] <-> H2O [endoplasmic reticulum]. water diffusion, encoded by AQY2 [YLL052C] or AQY1 [YPR192W].
- long-chain base backbone [endoplasmic reticulum] -> long-chain base backbone [cytoplasm]. long-chain base transport, no gene assigned. pseudo-reaction part of the SLIMEr formalism (PR #112); units in mg/gDWh
- long-chain base phosphate backbone [endoplasmic reticulum] -> long-chain base phosphate backbone [cytoplasm]. long-chain base phosphate transport, no gene assigned. pseudo-reaction part of the SLIMEr formalism (PR #112); units in mg/gDWh
- acetate [cytoplasm] <-> acetate [endoplasmic reticulum]. acetate transport, no gene assigned. added after Gapfilling (PR #185); rhea:27814; unknown transporter
- H+ [cytoplasm] + O-phosphoethanolamine [cytoplasm] <-> H+ [endoplasmic reticulum] + O-phosphoethanolamine [endoplasmic reticulum]. O-phosphoethanolamine transport, no gene assigned. added after Gapfilling (PR #185); seed:rxn05716; unknown transporter
- UMP [cytoplasm] <-> UMP [endoplasmic reticulum]. UMP transport, no gene assigned. added after Gapfilling (PR #185); rhea:27926; unknown transporter
- glutathione [cytoplasm] <-> glutathione [endoplasmic reticulum]. glutathione transport, no gene assigned. added after Gapfilling (PR #185); seed:rxn08677; unknown transporter
- UDP-D-glucose [cytoplasm] <-> UDP-D-glucose [endoplasmic reticulum]. UDP-D-glucose transport, no gene assigned. added after Gapfilling (PR #185); seed:rxn09353; unknown transporter

Genes: AQY2, AQY1

Subsystem: Transport [c, er]